# Cardiolipin Biosynthesis CL(18:4(6Z,9Z,12Z,15Z)/20:4(5Z,8Z,11Z,14Z)/22:5(7Z,10Z,13Z,16Z,19Z)/18:4(6Z,9Z,12Z,15Z)) (SMP0220222)

Organism: Homo sapiens
Category: Metabolite Pathway / Metabolic

## Reactions among these elements
1. Dihydroxyacetone phosphate + NADH => Glycerol 3-phosphate + NAD; catalysed by Glycerol-3-phosphate dehydrogenase [NAD(+)], cytoplasmic (GPD1)
2. Stearidonoyl-CoA + Glycerol 3-phosphate => Coenzyme A + LysoPA(18:4(6Z,9Z,12Z,15Z)/0:0); catalysed by Glycerol-3-phosphate acyltransferase (GPAM)
3. LysoPA(18:4(6Z,9Z,12Z,15Z)/0:0) + Arachidonyl-CoA => Coenzyme A + PA(18:4(6Z,9Z,12Z,15Z)/20:4(5Z,8Z,11Z,14Z)); catalysed by 1-Acyl-sn-glycerol-3-phosphate acyltransferase epsilon

## Proteins
Glycerol-3-phosphate dehydrogenase [NAD(+)], cytoplasmic (GPD1, P21695); 1-Acyl-sn-glycerol-3-phosphate acyltransferase epsilon (AGPAT5, Q9NUQ2); Phosphatidate cytidylyltransferase 2 (CDS2, O95674); CDP-diacylglycerol--glycerol-3-phosphate 3-phosphatidyltransferase, mitochondrial (PGS1, Q32NB8); Phosphatidylglycerophosphatase and protein-tyrosine phosphatase 1 (PTPMT1, Q8WUK0); Cardiolipin synthase (CRLS1, Q9UJA2); Glycerol-3-phosphate acyltransferase

## Genes in the diagram
GPAM

## Metabolites
Arachidonyl-CoA; Coenzyme A; Cytidine monophosphate; Cytidine triphosphate; Dihydroxyacetone phosphate; Glycerol 3-phosphate; Hydrogen Ion; LysoPA(18:4(6Z,9Z,12Z,15Z)/0:0); NAD; NADH; PA(18:4(6Z,9Z,12Z,15Z)/20:4(5Z,8Z,11Z,14Z)); PG(16:0/16:0); Phosphate; Pyrophosphate; Stearidonoyl-CoA; Water

## Description
Cardiolipin (CL) is an important component of the inner mitochondrial membrane where it constitutes about 20% of the total lipid composition. It is essential for the optimal function of numerous enzymes that are involved in mitochondrial energy metabolism (Wikipedia). Cardiolipin biosynthesis occurs mainly in the mitochondria, but there also exists an alternative synthesis route for CDP-diacylglycerol that takes place in the endoplasmic reticulum. This second route may supplement this pathway. All membrane-localized enzymes are coloured dark green in the image. First, dihydroxyacetone phosphate (or glycerone phosphate) from glycolysis is used by the cytosolic enzyme glycerol-3-phosphate dehydrogenase [NAD(+)] to synthesize sn-glycerol 3-phosphate. Second, the mitochondrial outer membrane enzyme glycerol-3-phosphate acyltransferase esterifies an acyl-group to the sn-1 position of sn-glycerol 3-phosphate to form 1-acyl-sn-glycerol 3-phosphate (lysophosphatidic acid or LPA). Third, the enzyme 1-acyl-sn-glycerol-3-phosphate acyltransferase converts LPA into phosphatidic acid (PA or 1,2-diacyl-sn-glycerol 3-phosphate) by esterifying an acyl-group to the sn-2 position of the glycerol backbone. PA is then transferred to the inner mitochondrial membrane to continue cardiolipin synthesis. Fourth, magnesium-dependent phosphatidate cytidylyltransferase catalyzes the conversion of PA into CDP-diacylglycerol. Fifth, CDP-diacylglycerol--glycerol-3-phosphate 3-phosphatidyltransferase synthesizes phosphatidylglycerophosphate (PGP). Sixth, phosphatidylglycerophosphatase and protein-tyrosine phosphatase dephosphorylates PGP to form phosphatidylglycerol (PG). Last, cardiolipin synthase catalyzes the synthesis of cardiolipin by transferring a phosphatidyl group from a second CDP-diacylglycerol to PG. It requires a divalent metal cation cofactor.

## References
PMID 16678169, PMID 21173190, PMID 22409430, PMID 18238778, PMID 16460752, PMID 24549054, PMID 7772607, PMID 14702039, PMID 17974005